One subsystem of ecModel (SysBioChalmers/EnzymeConstrained_humanModels), a genome-scale metabolic model of Homo sapiens: 2143 reactions and 16 genes (part 2 of 7).

288. EX_7dhchol(e) (reversible)
   7-Dehydrocholic acid; 7-Oxodeoxycholic acid; 7oxo-3alpha,12alpha-Dihydroxy-5beta-cholan-24-oic acid [boundary] => 7-Dehydrocholic acid; 7-Oxodeoxycholic acid; 7oxo-3alpha,12alpha-Dihydroxy-5beta-cholan-24-oic acid [extracellular]

289. EX_7dhchol(e)
   7-Dehydrocholic acid; 7-Oxodeoxycholic acid; 7oxo-3alpha,12alpha-Dihydroxy-5beta-cholan-24-oic acid [extracellular] => 7-Dehydrocholic acid; 7-Oxodeoxycholic acid; 7oxo-3alpha,12alpha-Dihydroxy-5beta-cholan-24-oic acid [boundary]

290. DM_ca24g(c)
   Cholic acid-24glucuronide, CA-24G [cytosol] => Cholic acid-24glucuronide, CA-24G [boundary] Closed in the default model.

291. EX_ca24g(e) (reversible)
   Cholic acid-24glucuronide, CA-24G [boundary] => Cholic acid-24glucuronide, CA-24G [extracellular]

292. EX_ca24g(e)
   Cholic acid-24glucuronide, CA-24G [extracellular] => Cholic acid-24glucuronide, CA-24G [boundary]

293. DM_ca3s(c)
   Cholic acid 3-sulfate [cytosol] => Cholic acid 3-sulfate [boundary] Closed in the default model.

294. EX_ca3s(e) (reversible)
   Cholic acid 3-sulfate [boundary] => Cholic acid 3-sulfate [extracellular]

295. EX_ca3s(e)
   Cholic acid 3-sulfate [extracellular] => Cholic acid 3-sulfate [boundary]

296. DM_cdca24g(c)
   Chenodeoxycholic acid-24glucuronide, CDCA-24G [cytosol] => Chenodeoxycholic acid-24glucuronide, CDCA-24G [boundary] Closed in the default model.

297. EX_cdca24g(e) (reversible)
   Chenodeoxycholic acid-24glucuronide, CDCA-24G [boundary] => Chenodeoxycholic acid-24glucuronide, CDCA-24G [extracellular]

298. EX_cdca24g(e)
   Chenodeoxycholic acid-24glucuronide, CDCA-24G [extracellular] => Chenodeoxycholic acid-24glucuronide, CDCA-24G [boundary]

299. DM_cdca3g(c)
   Chenodeoxycholic acid-3glucuronide, CDCA-3G [cytosol] => Chenodeoxycholic acid-3glucuronide, CDCA-3G [boundary] Closed in the default model.

300. EX_cdca3g(e) (reversible)
   Chenodeoxycholic acid-3glucuronide, CDCA-3G [boundary] => Chenodeoxycholic acid-3glucuronide, CDCA-3G [extracellular]

301. EX_cdca3g(e)
   Chenodeoxycholic acid-3glucuronide, CDCA-3G [extracellular] => Chenodeoxycholic acid-3glucuronide, CDCA-3G [boundary]

302. DM_coprost(c)
   Coprostanol [cytosol] => Coprostanol [boundary] Closed in the default model.

303. EX_coprost(e) (reversible)
   Coprostanol [boundary] => Coprostanol [extracellular]

304. EX_coprost(e)
   Coprostanol [extracellular] => Coprostanol [boundary]

305. DM_dca24g(c)
   Deoxycholic acid-24glucuronide, CDA-24G [cytosol] => Deoxycholic acid-24glucuronide, CDA-24G [boundary] Closed in the default model.

306. EX_dca24g(e) (reversible)
   Deoxycholic acid-24glucuronide, CDA-24G [boundary] => Deoxycholic acid-24glucuronide, CDA-24G [extracellular]

307. EX_dca24g(e)
   Deoxycholic acid-24glucuronide, CDA-24G [extracellular] => Deoxycholic acid-24glucuronide, CDA-24G [boundary]

308. DM_dca3g(c)
   Deoxycholic acid-3glucuronide, CDA-3G [cytosol] => Deoxycholic acid-3glucuronide, CDA-3G [boundary] Closed in the default model.

309. EX_dca3g(e) (reversible)
   Deoxycholic acid-3glucuronide, CDA-3G [boundary] => Deoxycholic acid-3glucuronide, CDA-3G [extracellular]

310. EX_dca3g(e)
   Deoxycholic acid-3glucuronide, CDA-3G [extracellular] => Deoxycholic acid-3glucuronide, CDA-3G [boundary]

311. DM_dca3s(c)
   Deoxycholic acid 3-sulfate [cytosol] => Deoxycholic acid 3-sulfate [boundary] Closed in the default model.

312. EX_dca3s(e) (reversible)
   Deoxycholic acid 3-sulfate [boundary] => Deoxycholic acid 3-sulfate [extracellular]

313. EX_dca3s(e)
   Deoxycholic acid 3-sulfate [extracellular] => Deoxycholic acid 3-sulfate [boundary]

314. DM_gca3s(c)
   Glycocholic acid 3-sulfate [cytosol] => Glycocholic acid 3-sulfate [boundary] Closed in the default model.

315. EX_gca3s(e) (reversible)
   Glycocholic acid 3-sulfate [boundary] => Glycocholic acid 3-sulfate [extracellular]

316. EX_gca3s(e)
   Glycocholic acid 3-sulfate [extracellular] => Glycocholic acid 3-sulfate [boundary]

317. DM_gcdca3s(c)
   Glycochenodeoxycholic acid 3-sulfate [cytosol] => Glycochenodeoxycholic acid 3-sulfate [boundary] Closed in the default model.

318. EX_gcdca3s(e) (reversible)
   Glycochenodeoxycholic acid 3-sulfate [boundary] => Glycochenodeoxycholic acid 3-sulfate [extracellular]

319. EX_gcdca3s(e)
   Glycochenodeoxycholic acid 3-sulfate [extracellular] => Glycochenodeoxycholic acid 3-sulfate [boundary]

320. DM_gdca3s(c)
   Glycodeoxycholic acid 3-sulfate [cytosol] => Glycodeoxycholic acid 3-sulfate [boundary] Closed in the default model.

321. EX_gdca3s(e) (reversible)
   Glycodeoxycholic acid 3-sulfate [boundary] => Glycodeoxycholic acid 3-sulfate [extracellular]

322. EX_gdca3s(e)
   Glycodeoxycholic acid 3-sulfate [extracellular] => Glycodeoxycholic acid 3-sulfate [boundary]

323. DM_gudca3s(c)
   Glycoursodeoxycholic acid 3-sulfate [cytosol] => Glycoursodeoxycholic acid 3-sulfate [boundary] Closed in the default model.

324. EX_gudca3s(e) (reversible)
   Glycoursodeoxycholic acid 3-sulfate [boundary] => Glycoursodeoxycholic acid 3-sulfate [extracellular]

325. EX_gudca3s(e)
   Glycoursodeoxycholic acid 3-sulfate [extracellular] => Glycoursodeoxycholic acid 3-sulfate [boundary]

326. DM_hca24g(c)
   Hyocholic acid-24glucuronide, HCA-24G [cytosol] => Hyocholic acid-24glucuronide, HCA-24G [boundary] Closed in the default model.

327. EX_hca24g(e) (reversible)
   Hyocholic acid-24glucuronide, HCA-24G [boundary] => Hyocholic acid-24glucuronide, HCA-24G [extracellular]

328. EX_hca24g(e)
   Hyocholic acid-24glucuronide, HCA-24G [extracellular] => Hyocholic acid-24glucuronide, HCA-24G [boundary]

329. DM_hca6g(c)
   Hyocholic acid-6glucuronide, HCA-6G [cytosol] => Hyocholic acid-6glucuronide, HCA-6G [boundary] Closed in the default model.

330. EX_hca6g(e) (reversible)
   Hyocholic acid-6glucuronide, HCA-6G [boundary] => Hyocholic acid-6glucuronide, HCA-6G [extracellular]

331. EX_hca6g(e)
   Hyocholic acid-6glucuronide, HCA-6G [extracellular] => Hyocholic acid-6glucuronide, HCA-6G [boundary]

332. DM_hdca24g(c)
   Hyodeoxycholic acid-24glucuronide, HDCA-24G [cytosol] => Hyodeoxycholic acid-24glucuronide, HDCA-24G [boundary] Closed in the default model.

333. EX_hdca24g(e) (reversible)
   Hyodeoxycholic acid-24glucuronide, HDCA-24G [boundary] => Hyodeoxycholic acid-24glucuronide, HDCA-24G [extracellular]

334. EX_hdca24g(e)
   Hyodeoxycholic acid-24glucuronide, HDCA-24G [extracellular] => Hyodeoxycholic acid-24glucuronide, HDCA-24G [boundary]

335. DM_hdca6g(c)
   Hyodeoxycholic acid-6glucuronide, HDCA-6G [cytosol] => Hyodeoxycholic acid-6glucuronide, HDCA-6G [boundary] Closed in the default model.

336. EX_hdca6g(e) (reversible)
   Hyodeoxycholic acid-6glucuronide, HDCA-6G [boundary] => Hyodeoxycholic acid-6glucuronide, HDCA-6G [extracellular]

337. EX_hdca6g(e)
   Hyodeoxycholic acid-6glucuronide, HDCA-6G [extracellular] => Hyodeoxycholic acid-6glucuronide, HDCA-6G [boundary]

338. DM_hyochol(c)
   Hyocholic acid; gamma-Muricholate [cytosol] => Hyocholic acid; gamma-Muricholate [boundary] Closed in the default model.

339. EX_hyochol(e) (reversible)
   Hyocholic acid; gamma-Muricholate [boundary] => Hyocholic acid; gamma-Muricholate [extracellular]

340. EX_hyochol(e)
   Hyocholic acid; gamma-Muricholate [extracellular] => Hyocholic acid; gamma-Muricholate [boundary]

341. DM_icdchol(c)
   Isochenodeoxycholic acid; 3beta,7alpha-Dihydroxy-5beta-cholanic acid [cytosol] => Isochenodeoxycholic acid; 3beta,7alpha-Dihydroxy-5beta-cholanic acid [boundary] Closed in the default model.

342. EX_icdchol(e) (reversible)
   Isochenodeoxycholic acid; 3beta,7alpha-Dihydroxy-5beta-cholanic acid [boundary] => Isochenodeoxycholic acid; 3beta,7alpha-Dihydroxy-5beta-cholanic acid [extracellular]

343. EX_icdchol(e)
   Isochenodeoxycholic acid; 3beta,7alpha-Dihydroxy-5beta-cholanic acid [extracellular] => Isochenodeoxycholic acid; 3beta,7alpha-Dihydroxy-5beta-cholanic acid [boundary]

344. DM_isochol(c)
   Isochenodeoxycholic acid; 3beta,7alpha,12alpha-Trihydroxy-5beta-cholanic acid [cytosol] => Isochenodeoxycholic acid; 3beta,7alpha,12alpha-Trihydroxy-5beta-cholanic acid [boundary] Closed in the default model.

345. EX_isochol(e) (reversible)
   Isochenodeoxycholic acid; 3beta,7alpha,12alpha-Trihydroxy-5beta-cholanic acid [boundary] => Isochenodeoxycholic acid; 3beta,7alpha,12alpha-Trihydroxy-5beta-cholanic acid [extracellular]

346. EX_isochol(e)
   Isochenodeoxycholic acid; 3beta,7alpha,12alpha-Trihydroxy-5beta-cholanic acid [extracellular] => Isochenodeoxycholic acid; 3beta,7alpha,12alpha-Trihydroxy-5beta-cholanic acid [boundary]

347. DM_lca24g(c)
   Lithocholic acid-24glucuronide, CDCA-24G [cytosol] => Lithocholic acid-24glucuronide, CDCA-24G [boundary] Closed in the default model.

348. EX_lca24g(e) (reversible)
   Lithocholic acid-24glucuronide, CDCA-24G [boundary] => Lithocholic acid-24glucuronide, CDCA-24G [extracellular]

349. EX_lca24g(e)
   Lithocholic acid-24glucuronide, CDCA-24G [extracellular] => Lithocholic acid-24glucuronide, CDCA-24G [boundary]

350. DM_lca3g(c)
   Lithocholic acid-3glucuronide, CDCA-3G [cytosol] => Lithocholic acid-3glucuronide, CDCA-3G [boundary] Closed in the default model.

351. EX_lca3g(e) (reversible)
   Lithocholic acid-3glucuronide, CDCA-3G [boundary] => Lithocholic acid-3glucuronide, CDCA-3G [extracellular]

352. EX_lca3g(e)
   Lithocholic acid-3glucuronide, CDCA-3G [extracellular] => Lithocholic acid-3glucuronide, CDCA-3G [boundary]

353. DM_lca3s(c)
   Lithocholic acid 3-sulfate [cytosol] => Lithocholic acid 3-sulfate [boundary] Closed in the default model.

354. EX_lca3s(e) (reversible)
   Lithocholic acid 3-sulfate [boundary] => Lithocholic acid 3-sulfate [extracellular]

355. EX_lca3s(e)
   Lithocholic acid 3-sulfate [extracellular] => Lithocholic acid 3-sulfate [boundary]

356. DM_tca3s(c)
   Taurocholic acid 3-sulfate [cytosol] => Taurocholic acid 3-sulfate [boundary] Closed in the default model.

357. EX_tca3s(e) (reversible)
   Taurocholic acid 3-sulfate [boundary] => Taurocholic acid 3-sulfate [extracellular]

358. EX_tca3s(e)
   Taurocholic acid 3-sulfate [extracellular] => Taurocholic acid 3-sulfate [boundary]

359. DM_tcdca3s(c)
   Taurochenodeoxycholic acid 3-sulfate [cytosol] => Taurochenodeoxycholic acid 3-sulfate [boundary] Closed in the default model.

360. EX_tcdca3s(e) (reversible)
   Taurochenodeoxycholic acid 3-sulfate [boundary] => Taurochenodeoxycholic acid 3-sulfate [extracellular]

361. EX_tcdca3s(e)
   Taurochenodeoxycholic acid 3-sulfate [extracellular] => Taurochenodeoxycholic acid 3-sulfate [boundary]

362. DM_tdca3s(c)
   Taurodeoxycholic acid 3-sulfate [cytosol] => Taurodeoxycholic acid 3-sulfate [boundary] Closed in the default model.

363. EX_tdca3s(e) (reversible)
   Taurodeoxycholic acid 3-sulfate [boundary] => Taurodeoxycholic acid 3-sulfate [extracellular]

364. EX_tdca3s(e)
   Taurodeoxycholic acid 3-sulfate [extracellular] => Taurodeoxycholic acid 3-sulfate [boundary]

365. DM_thyochol(c)
   Taurohyocholic acid; N-(3alpha,6alpha,7alpha-Trihydroxy-5beta-cholan-24-oyl)taurine [cytosol] => Taurohyocholic acid; N-(3alpha,6alpha,7alpha-Trihydroxy-5beta-cholan-24-oyl)taurine [boundary] Closed in the default model.

366. EX_thyochol(e) (reversible)
   Taurohyocholic acid; N-(3alpha,6alpha,7alpha-Trihydroxy-5beta-cholan-24-oyl)taurine [boundary] => Taurohyocholic acid; N-(3alpha,6alpha,7alpha-Trihydroxy-5beta-cholan-24-oyl)taurine [extracellular]

367. EX_thyochol(e)
   Taurohyocholic acid; N-(3alpha,6alpha,7alpha-Trihydroxy-5beta-cholan-24-oyl)taurine [extracellular] => Taurohyocholic acid; N-(3alpha,6alpha,7alpha-Trihydroxy-5beta-cholan-24-oyl)taurine [boundary]

368. DM_tudca3s(c)
   Tauroursodeoxycholic acid 3-sulfate [cytosol] => Tauroursodeoxycholic acid 3-sulfate [boundary] Closed in the default model.

369. EX_tudca3s(e) (reversible)
   Tauroursodeoxycholic acid 3-sulfate [boundary] => Tauroursodeoxycholic acid 3-sulfate [extracellular]

370. EX_tudca3s(e)
   Tauroursodeoxycholic acid 3-sulfate [extracellular] => Tauroursodeoxycholic acid 3-sulfate [boundary]

371. DM_uchol(c)
   Ursocholic acid; 3alpha,7beta,12alpha-Trihydroxy-5beta-cholan-24-oic acid; 3alpha,7beta,12alpha-Trihydroxy-5beta-cholanic acid; 7beta-Hydroxyisocholic acid; 7-Epicholic acid [cytosol] => Ursocholic acid; 3alpha,7beta,12alpha-Trihydroxy-5beta-cholan-24-oic acid; 3alpha,7beta,12alpha-Trihydroxy-5beta-cholanic acid; 7beta-Hydroxyisocholic acid; 7-Epicholic acid [boundary] Closed in the default model.

372. EX_uchol(e) (reversible)
   Ursocholic acid; 3alpha,7beta,12alpha-Trihydroxy-5beta-cholan-24-oic acid; 3alpha,7beta,12alpha-Trihydroxy-5beta-cholanic acid; 7beta-Hydroxyisocholic acid; 7-Epicholic acid [boundary] => Ursocholic acid; 3alpha,7beta,12alpha-Trihydroxy-5beta-cholan-24-oic acid; 3alpha,7beta,12alpha-Trihydroxy-5beta-cholanic acid; 7beta-Hydroxyisocholic acid; 7-Epicholic acid [extracellular]

373. EX_uchol(e)
   Ursocholic acid; 3alpha,7beta,12alpha-Trihydroxy-5beta-cholan-24-oic acid; 3alpha,7beta,12alpha-Trihydroxy-5beta-cholanic acid; 7beta-Hydroxyisocholic acid; 7-Epicholic acid [extracellular] => Ursocholic acid; 3alpha,7beta,12alpha-Trihydroxy-5beta-cholan-24-oic acid; 3alpha,7beta,12alpha-Trihydroxy-5beta-cholanic acid; 7beta-Hydroxyisocholic acid; 7-Epicholic acid [boundary]

374. DM_udca3s(c)
   Ursodeoxycholic acid 3-sulfate [cytosol] => Ursodeoxycholic acid 3-sulfate [boundary] Closed in the default model.

375. EX_udca3s(e) (reversible)
   Ursodeoxycholic acid 3-sulfate [boundary] => Ursodeoxycholic acid 3-sulfate [extracellular]

376. EX_udca3s(e)
   Ursodeoxycholic acid 3-sulfate [extracellular] => Ursodeoxycholic acid 3-sulfate [boundary]

377. Sink his L[c]
   histidine [cytosol] => histidine [boundary] Closed in the default model.

378. (reversible)
   histidine [boundary] => histidine [extracellular]

379. HMR_9038
   histidine [extracellular] => histidine [boundary]

380. Sink ile L[c]
   isoleucine [cytosol] => isoleucine [boundary] Closed in the default model.

381. (reversible)
   isoleucine [boundary] => isoleucine [extracellular]

382. HMR_9039
   isoleucine [extracellular] => isoleucine [boundary]

383. Sink leu L[c]
   leucine [cytosol] => leucine [boundary] Closed in the default model.

384. (reversible)
   leucine [boundary] => leucine [extracellular]

385. HMR_9040
   leucine [extracellular] => leucine [boundary]

386. Sink lys L[c]
   lysine [cytosol] => lysine [boundary] Closed in the default model.

387. (reversible)
   lysine [boundary] => lysine [extracellular]

388. HMR_9041
   lysine [extracellular] => lysine [boundary]

389. Sink met L[c]
   methionine [cytosol] => methionine [boundary] Closed in the default model.

390. (reversible)
   methionine [boundary] => methionine [extracellular]

391. HMR_9042
   methionine [extracellular] => methionine [boundary]

392. Sink phe L[c]
   phenylalanine [cytosol] => phenylalanine [boundary] Closed in the default model.

393. (reversible)
   phenylalanine [boundary] => phenylalanine [extracellular]

394. HMR_9043
   phenylalanine [extracellular] => phenylalanine [boundary]

395. Sink thr L[c]
   threonine [cytosol] => threonine [boundary] Closed in the default model.

396. (reversible)
   threonine [boundary] => threonine [extracellular]

397. HMR_9044
   threonine [extracellular] => threonine [boundary]

398. Sink trp L[c]
   tryptophan [cytosol] => tryptophan [boundary] Closed in the default model.

399. (reversible)
   tryptophan [boundary] => tryptophan [extracellular]

400. HMR_9045
   tryptophan [extracellular] => tryptophan [boundary]

401. Sink val L[c]
   valine [cytosol] => valine [boundary] Closed in the default model.

402. (reversible)
   valine [boundary] => valine [extracellular]

403. HMR_9046
   valine [extracellular] => valine [boundary]

404. Sink ala L[c]
   alanine [cytosol] => alanine [boundary] Closed in the default model.

405. (reversible)
   alanine [boundary] => alanine [extracellular]

406. HMR_9061
   alanine [extracellular] => alanine [boundary]

407. Sink arg L[c]
   arginine [cytosol] => arginine [boundary] Closed in the default model.

408. (reversible)
   arginine [boundary] => arginine [extracellular]

409. HMR_9066
   arginine [extracellular] => arginine [boundary]

410. Sink asn L[c]
   asparagine [cytosol] => asparagine [boundary] Closed in the default model.

411. (reversible)
   asparagine [boundary] => asparagine [extracellular]

412. HMR_9062
   asparagine [extracellular] => asparagine [boundary]

413. Sink asp L[c]
   aspartate [cytosol] => aspartate [boundary] Closed in the default model.

414. (reversible)
   aspartate [boundary] => aspartate [extracellular]

415. HMR_9070
   aspartate [extracellular] => aspartate [boundary]

416. Sink cys L[c]
   cysteine [cytosol] => cysteine [boundary] Closed in the default model.

417. (reversible)
   cysteine [boundary] => cysteine [extracellular]

418. HMR_9065
   cysteine [extracellular] => cysteine [boundary]

419. Sink gln L[c]
   glutamine [cytosol] => glutamine [boundary] Closed in the default model.

420. (reversible)
   glutamine [boundary] => glutamine [extracellular]

421. HMR_9063
   glutamine [extracellular] => glutamine [boundary]

422. Sink glu L[c]
   glutamate [cytosol] => glutamate [boundary] Closed in the default model.

423. (reversible)
   glutamate [boundary] => glutamate [extracellular]

424. HMR_9071
   glutamate [extracellular] => glutamate [boundary]

425. Sink pro L[c]
   proline [cytosol] => proline [boundary] Closed in the default model.

426. (reversible)
   proline [boundary] => proline [extracellular]

427. HMR_9068
   proline [extracellular] => proline [boundary]

428. Sink ser L[c]
   serine [cytosol] => serine [boundary] Closed in the default model.

429. (reversible)
   serine [boundary] => serine [extracellular]

430. HMR_9069
   serine [extracellular] => serine [boundary]

431. Sink tyr L[c]
   tyrosine [cytosol] => tyrosine [boundary] Closed in the default model.

432. (reversible)
   tyrosine [boundary] => tyrosine [extracellular]

433. HMR_9064
   tyrosine [extracellular] => tyrosine [boundary]

434. Sink_gly[c]
   glycine [cytosol] => glycine [boundary] Closed in the default model.

435. (reversible)
   glycine [boundary] => glycine [extracellular]

436. HMR_9067
   glycine [extracellular] => glycine [boundary]

437. DM_CE5026[c]
   5-S-glutathionyl-L-dopa [cytosol] => 5-S-glutathionyl-L-dopa [boundary] Closed in the default model.

438. DM_4glu56dihdind[c]
   4-S-Glutathionyl-5,6-Dihydroxyindoline [cytosol] => 4-S-Glutathionyl-5,6-Dihydroxyindoline [boundary] Closed in the default model.

439. DM_CE5025[c]
   5-S-glutathionyl-dopamine [cytosol] => 5-S-glutathionyl-dopamine [boundary] Closed in the default model.

440. Exchange of 5-S-Glutathionyl-Dopamine  (reversible)
   5-S-glutathionyl-dopamine [boundary] => 5-S-glutathionyl-dopamine [extracellular]

441. Exchange of 5-S-Glutathionyl-Dopamine
   5-S-glutathionyl-dopamine [extracellular] => 5-S-glutathionyl-dopamine [boundary]

442. DM_CE4888[c]
   dopaminochrome [cytosol] => dopaminochrome [boundary] Closed in the default model.

443. DM_4abut[c]
   4-aminobutyrate [cytosol] => 4-aminobutyrate [boundary] Closed in the default model.

444. (reversible)
   4-aminobutyrate [boundary] => 4-aminobutyrate [extracellular]

445. HMR_9091
   4-aminobutyrate [extracellular] => 4-aminobutyrate [boundary]

446. DM_dopa[c]
   dopamine [cytosol] => dopamine [boundary] Closed in the default model.

447. (reversible)
   dopamine [boundary] => dopamine [extracellular]

448. HMR_9092
   dopamine [extracellular] => dopamine [boundary]

449. DM_srtn[c]
   serotonin [cytosol] => serotonin [boundary] Closed in the default model.

450. (reversible)
   serotonin [boundary] => serotonin [extracellular]

451. HMR_9412
   serotonin [extracellular] => serotonin [boundary]

452. DM_adrnl[c]
   adrenaline [cytosol] => adrenaline [boundary] Closed in the default model.

453. (reversible)
   adrenaline [boundary] => adrenaline [extracellular]

454. HMR_9095
   adrenaline [extracellular] => adrenaline [boundary]

455. DM_ach[c]
   acetylcholine [cytosol] => acetylcholine [boundary] Closed in the default model.

456. (reversible)
   acetylcholine [boundary] => acetylcholine [extracellular]

457. HMR_9247
   acetylcholine [extracellular] => acetylcholine [boundary]

458. DM_hista[c]
   histamine [cytosol] => histamine [boundary] Closed in the default model.

459. Exchange of Histamine  (reversible)
   histamine [boundary] => histamine [extracellular]

460. Exchange of Histamine
   histamine [extracellular] => histamine [boundary]

461. DM_kynate[c]
   4-hydroxy-2-quinolinecarboxylic acid [cytosol] => 4-hydroxy-2-quinolinecarboxylic acid [boundary] Closed in the default model.

462. DM_nrpphr[c]
   noradrenaline [cytosol] => noradrenaline [boundary] Closed in the default model.

463. (reversible)
   noradrenaline [boundary] => noradrenaline [extracellular]

464. HMR_9093
   noradrenaline [extracellular] => noradrenaline [boundary]

465. DM_tym[c]
   tyramine [cytosol] => tyramine [boundary] Closed in the default model.

466. Exchange of Tyramine (reversible)
   tyramine [boundary] => tyramine [extracellular]

467. Exchange of Tyramine
   tyramine [extracellular] => tyramine [boundary]

468. DM_Lkynr[c]
   kynurenine [cytosol] => kynurenine [boundary] Closed in the default model.

469. Exchange of L-Kynurenine (reversible)
   kynurenine [boundary] => kynurenine [extracellular]

470. Exchange of L-Kynurenine
   kynurenine [extracellular] => kynurenine [boundary]

471. DM_cbl2[m]
   cob(II)alamin [mitochondria] => cob(II)alamin [boundary] Closed in the default model.

472. DM_cbl1[m]
   cob(I)alamin [mitochondria] => cob(I)alamin [boundary] Closed in the default model.

473. DM_btn[m]
   biotin [mitochondria] => biotin [boundary] Closed in the default model.

474. DM_btn[n]
   biotin [nucleus] => biotin [boundary] Closed in the default model.

475. (reversible)
   H2O [boundary] => H2O [extracellular]

476. (reversible)
   O2 [boundary] => O2 [extracellular]

477. (reversible)
   CO2 [boundary] => CO2 [extracellular]

478. (reversible)
   Pi [boundary] => Pi [extracellular]

479. (reversible)
   NH3 [boundary] => NH3 [extracellular]

480. (reversible)
   Na+ [boundary] => Na+ [extracellular]

481. (reversible)
   H+ [boundary] => H+ [extracellular]

482. (reversible)
   K+ [boundary] => K+ [extracellular]

483. (reversible)
   ADP [boundary] => ADP [extracellular]

484. (reversible)
   AMP [boundary] => AMP [extracellular]

485. (reversible)
   CMP [boundary] => CMP [extracellular]

486. (reversible)
   GDP [boundary] => GDP [extracellular]

487. (reversible)
   GTP [boundary] => GTP [extracellular]

488. (reversible)
   H2O2 [boundary] => H2O2 [extracellular]

489. (reversible)
   NAD+ [boundary] => NAD+ [extracellular]

490. (reversible)
   NADP+ [boundary] => NADP+ [extracellular]

491. (reversible)
   UDP [boundary] => UDP [extracellular]

492. Exchange of ATP  (reversible)
   ATP [boundary] => ATP [extracellular]

493. Exchange of Flavin Adenine Dinucleotide Oxidized (reversible)
   FAD [boundary] => FAD [extracellular]

494. Exchange of Coenzyme A (reversible)
   CoA [boundary] => CoA [extracellular]

495. Exchange of S-Adenosyl-L-Homocysteine (reversible)
   SAH [boundary] => SAH [extracellular]

496. Exchange of S-Adenosyl-L-Methionine (reversible)
   SAM [boundary] => SAM [extracellular]

497. Exchange of Ppi (reversible)
   PPi [boundary] => PPi [extracellular]

498. Exchange of Ammonia  (reversible)
   NH4+ [boundary] => NH4+ [extracellular]

499. Glycogenin Protein Assembly (arm)
   22 alanine + 12 arginine + 12 asparagine + 26 aspartate + 1400 ATP + 6 cysteine + 15 glutamate + 14 glutamine + 18 glycine + 1400 H2O + 9 histidine + 12 isoleucine + 39 leucine + 18 lysine + 8 methionine + 20 phenylalanine + 15 proline + 31 serine + 25 threonine + 7 tryptophan + 13 tyrosine + 28 valine => pmet_r1402  (cytosol)
   Genes: GYG2 or GYG1

500. Glycogenin Protein Assembly (No1)
   0.015179 prot_O15488 [extracellular] + pmet_r1402 [cytosol] => 1050 ADP [cytosol] + 350 AMP [cytosol] + glycogenin [cytosol] + 1050 Pi [cytosol] + 350 PPi [cytosol]
   Genes: GYG2

501. Glycogenin Protein Assembly (No2)
   0.015179 prot_P46976 [extracellular] + pmet_r1402 [cytosol] => 1050 ADP [cytosol] + 350 AMP [cytosol] + glycogenin [cytosol] + 1050 Pi [cytosol] + 350 PPi [cytosol]
   Genes: GYG1

502. Alkaline Ceramidase 1 (Acer1) Or Alkaline Ceramidase 3 (Acer3) (arm)
   H2O + dihydroceramide pool => pmet_ACER12r  (endoplasmic reticulum)
   Genes: ACER3 or ACER1

503. Alkaline Ceramidase 1 (Acer1) Or Alkaline Ceramidase 3 (Acer3) (No1)
   1.6614e-07 prot_Q9NUN7 [extracellular] + pmet_ACER12r [endoplasmic reticulum] => sphinganine [endoplasmic reticulum] + R Total [endoplasmic reticulum]
   Genes: ACER3

504. Alkaline Ceramidase 1 (Acer1) Or Alkaline Ceramidase 3 (Acer3) (No2)
   3.0466e-05 prot_Q8TDN7 [extracellular] + pmet_ACER12r [endoplasmic reticulum] => sphinganine [endoplasmic reticulum] + R Total [endoplasmic reticulum]
   Genes: ACER1

505. Alkaline Ceramidase 2 (Acer2) Or Alkaline Ceramidase 3 (Acer3) (arm)
   ceramide pool + H2O => pmet_ACER21g  (Golgi apparatus)
   Genes: ACER3 or ACER2

506. Alkaline Ceramidase 2 (Acer2) Or Alkaline Ceramidase 3 (Acer3) (No1)
   1.6614e-07 prot_Q9NUN7 [extracellular] + pmet_ACER21g [Golgi apparatus] => sphingosine [Golgi apparatus] + R Total [Golgi apparatus]
   Genes: ACER3

507. Alkaline Ceramidase 2 (Acer2) Or Alkaline Ceramidase 3 (Acer3) (No2)
   3.0466e-05 prot_Q5QJU3 [extracellular] + pmet_ACER21g [Golgi apparatus] => sphingosine [Golgi apparatus] + R Total [Golgi apparatus]
   Genes: ACER2

508. HMR_7108
   benzo[a]pyrene [extracellular] => benzo[a]pyrene [boundary]

509. (reversible)
   benzo[a]pyrene [boundary] => benzo[a]pyrene [extracellular]

510. HMR_7110
   naphthalene [extracellular] => naphthalene [boundary]

511. (reversible)
   naphthalene [boundary] => naphthalene [extracellular]

512. HMR_7112
   aflatoxin B1 [extracellular] => aflatoxin B1 [boundary]

513. (reversible)
   aflatoxin B1 [boundary] => aflatoxin B1 [extracellular]

514. HMR_7114
   trichloroethene [extracellular] => trichloroethene [boundary]

515. (reversible)
   trichloroethene [boundary] => trichloroethene [extracellular]

516. HMR_7116
   bromobenzene [extracellular] => bromobenzene [boundary]

517. (reversible)
   bromobenzene [boundary] => bromobenzene [extracellular]

518. HMR_7118
   7,12-dimethylbenz[a]anthracene [extracellular] => 7,12-dimethylbenz[a]anthracene [boundary]

519. (reversible)
   7,12-dimethylbenz[a]anthracene [boundary] => 7,12-dimethylbenz[a]anthracene [extracellular]

520. HMR_7120
   4-(n-nitrosomethylamino)-1-(3-pyridyl)-1-butanone [extracellular] => 4-(n-nitrosomethylamino)-1-(3-pyridyl)-1-butanone [boundary]

521. (reversible)
   4-(n-nitrosomethylamino)-1-(3-pyridyl)-1-butanone [boundary] => 4-(n-nitrosomethylamino)-1-(3-pyridyl)-1-butanone [extracellular]

522. HMR_7122
   1-nitronaphthalene [extracellular] => 1-nitronaphthalene [boundary]

523. (reversible)
   1-nitronaphthalene [boundary] => 1-nitronaphthalene [extracellular]

524. HMR_7124
   1,1-dichloroethylene [extracellular] => 1,1-dichloroethylene [boundary]

525. (reversible)
   1,1-dichloroethylene [boundary] => 1,1-dichloroethylene [extracellular]

526. HMR_7126
   1,2-dibromoethane [extracellular] => 1,2-dibromoethane [boundary]

527. (reversible)
   1,2-dibromoethane [boundary] => 1,2-dibromoethane [extracellular]

528. HMR_9024
   chylomicron [extracellular] => chylomicron [boundary]

529. (reversible)
   chylomicron [boundary] => chylomicron [extracellular]

530. HMR_9808
   propanoate [extracellular] => propanoate [boundary]

531. (reversible)
   propanoate [boundary] => propanoate [extracellular]

532. HMR_9809
   butyrate [extracellular] => butyrate [boundary]

533. (reversible)
   butyrate [boundary] => butyrate [extracellular]

534. HMR_9810
   valeric acid [extracellular] => valeric acid [boundary]

535. (reversible)
   valeric acid [boundary] => valeric acid [extracellular]

536. HMR_9811
   hexanoic acid [extracellular] => hexanoic acid [boundary]

537. (reversible)
   hexanoic acid [boundary] => hexanoic acid [extracellular]

538. HMR_9812
   heptylic acid [extracellular] => heptylic acid [boundary]

539. (reversible)
   heptylic acid [boundary] => heptylic acid [extracellular]

540. HMR_9813
   octanoic acid [extracellular] => octanoic acid [boundary]

541. (reversible)
   octanoic acid [boundary] => octanoic acid [extracellular]

542. HMR_9814
   nonanoic acid [extracellular] => nonanoic acid [boundary]

543. (reversible)
   nonanoic acid [boundary] => nonanoic acid [extracellular]

544. HMR_9815
   decanoic acid [extracellular] => decanoic acid [boundary]

545. (reversible)
   decanoic acid [boundary] => decanoic acid [extracellular]

546. HMR_9816
   undecylic acid [extracellular] => undecylic acid [boundary]

547. (reversible)
   undecylic acid [boundary] => undecylic acid [extracellular]

548. HMR_9033
   NEFA blood pool in [extracellular] => NEFA blood pool in [boundary]

549. (reversible)
   NEFA blood pool in [boundary] => NEFA blood pool in [extracellular]

550. HMR_9034
   glucose [extracellular] => glucose [boundary]

551. (reversible)
   glucose [boundary] => glucose [extracellular]

552. HMR_9036
   linolenate [extracellular] => linolenate [boundary]

553. (reversible)
   linolenate [boundary] => linolenate [extracellular]

554. HMR_9049
   VLDL [extracellular] => VLDL [boundary]

555. (reversible)
   VLDL [boundary] => VLDL [extracellular]

556. HMR_9050
   HDL [extracellular] => HDL [boundary]

557. (reversible)
   HDL [boundary] => HDL [extracellular]

558. HMR_9051
   LDL [extracellular] => LDL [boundary]

559. (reversible)
   LDL [boundary] => LDL [extracellular]

560. HMR_9052
   chylomicron remnant [extracellular] => chylomicron remnant [boundary]

561. (reversible)
   chylomicron remnant [boundary] => chylomicron remnant [extracellular]

562. HMR_9053
   VLDL remnant [extracellular] => VLDL remnant [boundary]

563. (reversible)
   VLDL remnant [boundary] => VLDL remnant [extracellular]

564. HMR_9054
   HDL remnant [extracellular] => HDL remnant [boundary]

565. (reversible)
   HDL remnant [boundary] => HDL remnant [extracellular]

566. HMR_9055
   LDL remnant [extracellular] => LDL remnant [boundary]

567. (reversible)
   LDL remnant [boundary] => LDL remnant [extracellular]

568. HMR_9074
   sulfate [extracellular] => sulfate [boundary]

569. (reversible)
   sulfate [boundary] => sulfate [extracellular]

570. HMR_9075
   urate [extracellular] => urate [boundary]

571. (reversible)
   urate [boundary] => urate [extracellular]

572. HMR_9076
   Fe2+ [extracellular] => Fe2+ [boundary]

573. (reversible)
   Fe2+ [boundary] => Fe2+ [extracellular]

574. HMR_9078
   HCO3- [extracellular] => HCO3- [boundary]

575. (reversible)
   HCO3- [boundary] => HCO3- [extracellular]

576. HMR_9080
   zinc [extracellular] => zinc [boundary]

577. (reversible)
   zinc [boundary] => zinc [extracellular]

578. HMR_9082
   Ca2+ [extracellular] => Ca2+ [boundary]

579. (reversible)
   Ca2+ [boundary] => Ca2+ [extracellular]

580. HMR_9084
   ethanolamine [extracellular] => ethanolamine [boundary]

581. (reversible)
   ethanolamine [boundary] => ethanolamine [extracellular]

582. HMR_9085
   glycerol [extracellular] => glycerol [boundary]

583. (reversible)
   glycerol [boundary] => glycerol [extracellular]

584. HMR_9086
   acetate [extracellular] => acetate [boundary]

585. (reversible)
   acetate [boundary] => acetate [extracellular]

586. HMR_9087
   ornithine [extracellular] => ornithine [boundary]

587. (reversible)
   ornithine [boundary] => ornithine [extracellular]

588. HMR_9096
   Fe3+ [extracellular] => Fe3+ [boundary]

589. (reversible)
   Fe3+ [boundary] => Fe3+ [extracellular]

590. HMR_9097
   D-aspartate [extracellular] => D-aspartate [boundary]

591. (reversible)
   D-aspartate [boundary] => D-aspartate [extracellular]

592. HMR_9098
   D-alanine [extracellular] => D-alanine [boundary]

593. (reversible)
   D-alanine [boundary] => D-alanine [extracellular]

594. HMR_9099
   ethanol [extracellular] => ethanol [boundary]

595. (reversible)
   ethanol [boundary] => ethanol [extracellular]

596. HMR_9100
   5-formyl-THF [extracellular] => 5-formyl-THF [boundary]

597. (reversible)
   5-formyl-THF [boundary] => 5-formyl-THF [extracellular]

598. HMR_9101
   PNP [extracellular] => PNP [boundary]

599. (reversible)
   PNP [boundary] => PNP [extracellular]

600. HMR_9102
   lactose [extracellular] => lactose [boundary]

601. (reversible)
   lactose [boundary] => lactose [extracellular]

602. HMR_9104
   1-methylnicotinamide [extracellular] => 1-methylnicotinamide [boundary]

603. (reversible)
   1-methylnicotinamide [boundary] => 1-methylnicotinamide [extracellular]

604. HMR_9105
   thiamin-P [extracellular] => thiamin-P [boundary]

605. (reversible)
   thiamin-P [boundary] => thiamin-P [extracellular]

606. HMR_9107
   heme [extracellular] => heme [boundary]

607. (reversible)
   heme [boundary] => heme [extracellular]

608. HMR_9108
   dihydroneopterin [extracellular] => dihydroneopterin [boundary]

609. (reversible)
   dihydroneopterin [boundary] => dihydroneopterin [extracellular]

610. HMR_9110
   biocytin [extracellular] => biocytin [boundary]

611. (reversible)
   biocytin [boundary] => biocytin [extracellular]

612. HMR_9111
   heparan sulfate proteoglycan [extracellular] => heparan sulfate proteoglycan [boundary]

613. (reversible)
   heparan sulfate proteoglycan [boundary] => heparan sulfate proteoglycan [extracellular]

614. HMR_9113
   keratan sulfate I [extracellular] => keratan sulfate I [boundary]

615. (reversible)
   keratan sulfate I [boundary] => keratan sulfate I [extracellular]

616. HMR_9114
   keratan sulfate I, degradation product 1 [extracellular] => keratan sulfate I, degradation product 1 [boundary]

617. (reversible)
   keratan sulfate I, degradation product 1 [boundary] => keratan sulfate I, degradation product 1 [extracellular]

618. HMR_9115
   keratan sulfate II (core 2-linked) [extracellular] => keratan sulfate II (core 2-linked) [boundary]

619. (reversible)
   keratan sulfate II (core 2-linked) [boundary] => keratan sulfate II (core 2-linked) [extracellular]

620. HMR_9116
   keratan sulfate II (core 4-linked) [extracellular] => keratan sulfate II (core 4-linked) [boundary]

621. (reversible)
   keratan sulfate II (core 4-linked) [boundary] => keratan sulfate II (core 4-linked) [extracellular]

622. HMR_9117
   chondroitin sulfate A (GalNAc4S-GlcA) proteoglycan [extracellular] => chondroitin sulfate A (GalNAc4S-GlcA) proteoglycan [boundary]

623. (reversible)
   chondroitin sulfate A (GalNAc4S-GlcA) proteoglycan [boundary] => chondroitin sulfate A (GalNAc4S-GlcA) proteoglycan [extracellular]

624. HMR_9118
   chondroitin sulfate B - dermatan sulfate (IdoA2S-GalNAc4S) proteoglycan [extracellular] => chondroitin sulfate B - dermatan sulfate (IdoA2S-GalNAc4S) proteoglycan [boundary]

625. (reversible)
   chondroitin sulfate B - dermatan sulfate (IdoA2S-GalNAc4S) proteoglycan [boundary] => chondroitin sulfate B - dermatan sulfate (IdoA2S-GalNAc4S) proteoglycan [extracellular]

626. HMR_9119
   chondroitin sulfate C (GalNAc6S-GlcA) proteoglycan [extracellular] => chondroitin sulfate C (GalNAc6S-GlcA) proteoglycan [boundary]

627. (reversible)
   chondroitin sulfate C (GalNAc6S-GlcA) proteoglycan [boundary] => chondroitin sulfate C (GalNAc6S-GlcA) proteoglycan [extracellular]

628. HMR_9120
   chondroitin sulfate D (GlcNAc6S-GlcA2S) proteoglycan [extracellular] => chondroitin sulfate D (GlcNAc6S-GlcA2S) proteoglycan [boundary]

629. (reversible)
   chondroitin sulfate D (GlcNAc6S-GlcA2S) proteoglycan [boundary] => chondroitin sulfate D (GlcNAc6S-GlcA2S) proteoglycan [extracellular]

630. HMR_9121
   chondroitin sulfate E (GalNAc4,6diS-GlcA) proteoglycan [extracellular] => chondroitin sulfate E (GalNAc4,6diS-GlcA) proteoglycan [boundary]

631. (reversible)
   chondroitin sulfate E (GalNAc4,6diS-GlcA) proteoglycan [boundary] => chondroitin sulfate E (GalNAc4,6diS-GlcA) proteoglycan [extracellular]

632. HMR_9122
   hyaluronate [extracellular] => hyaluronate [boundary]

633. (reversible)
   hyaluronate [boundary] => hyaluronate [extracellular]

634. HMR_9124
   de-Fuc form of PA6 [extracellular] => de-Fuc form of PA6 [boundary]

635. (reversible)
   de-Fuc form of PA6 [boundary] => de-Fuc form of PA6 [extracellular]

636. HMR_9125
   PA6 [extracellular] => PA6 [boundary]

637. (reversible)
   PA6 [boundary] => PA6 [extracellular]

638. HMR_9126
   n2m2nmasn [extracellular] => n2m2nmasn [boundary]

639. (reversible)
   n2m2nmasn [boundary] => n2m2nmasn [extracellular]

Subsystem: Exchange/demand reactions